Transport in an organism or community that the file does not name
Subsystem of 2016_02_09_model (marichards/methanococcus), a genome-scale metabolic model of an organism or community that the file does not name. It holds 45 reactions and 71 genes.

reaction | equation | compartment | EC | gene rule | PMID
Orthophosphate-ABC transport | H2O [cytosol] + ATP [cytosol] + Phosphate [extracellular space] => H+ [cytosol] + 2 Phosphate [cytosol] + ADP [cytosol] | several | 3.6.3.27, 3.A.1.7.-, 7.3.2.1 | mmp1098 and (mmp0345 or mmp1095) and mmp1097 and mmp1096 and mmp1099 | -
potassium transport out via proton antiport | H+ [extracellular space] + K+ [cytosol] <=> H+ [cytosol] + K+ [extracellular space] | several | 2.A.37.-.- | mmp0027 or mmp0484 or mmp1430 or mmp1599 | -
Nitrate-ABC transport | H2O [cytosol] + ATP [cytosol] + Nitrate [extracellular space] => H+ [cytosol] + Phosphate [cytosol] + ADP [cytosol] + Nitrate [cytosol] | several | 3.6.3.26, 7.3.2.e | mmp1260 or mmp1197 or mmp1198 | -
Na+:proline symport | Na+ [extracellular space] + L-Proline [extracellular space] <=> Na+ [cytosol] + L-Proline [cytosol] | several | - | (mmp1700 or mmp0220) or mmp0221 | -
L-Proline-ABC transport | H2O [cytosol] + ATP [cytosol] + L-Proline [extracellular space] => H+ [cytosol] + Phosphate [cytosol] + ADP [cytosol] + L-Proline [cytosol] | several | 3.6.3.22 | mmp0866 or mmp0867 or mmp0868 | -
Taurine-ABC transport | H2O [cytosol] + ATP [cytosol] + Taurine [extracellular space] => H+ [cytosol] + Phosphate [cytosol] + ADP [cytosol] + Taurine [cytosol] | several | 3.6.3.36, 3.A.1.17.- | mmp1260 or mmp1197 or mmp1198 | -
PIt8 | Phosphate [extracellular space] + 3 Na+ [extracellular space] <=> Phosphate [cytosol] + 3 Na+ [cytosol] | several | 2.A.58.-.- | mmp0666 | -
L-Glutamine-ABC transport | H2O [cytosol] + ATP [cytosol] + L-Glutamine [extracellular space] => H+ [cytosol] + Phosphate [cytosol] + ADP [cytosol] + L-Glutamine [cytosol] | several | 3.6.3.21, 7.4.2.1 | mmp1224 or mmp0229 or mmp0455 | -
Betaine-ABC transport | H2O [cytosol] + ATP [cytosol] + BET [extracellular space] => H+ [cytosol] + Phosphate [cytosol] + ADP [cytosol] + BET [cytosol] | several | 3.A.1.12.- | mmp0866 or mmp0867 or mmp0868 | -
Hypoxanthine ion-coupled transport | H+ [extracellular space] + HYXN [extracellular space] <=> H+ [cytosol] + HYXN [cytosol] | several | - | mmp0681 or mmp0689 | -
iron (II) transport via ABC system | H2O [cytosol] + ATP [cytosol] + Fe2+ [extracellular space] => H+ [cytosol] + Phosphate [cytosol] + ADP [cytosol] + Fe2+ [cytosol] | several | - | mmp0630 | -
chlorideion transport out via diffusion | Cl- [extracellular space] <=> Cl- [cytosol] | several | - | - | -
formate transport in via proton symport | H+ [extracellular space] + Formate [extracellular space] <=> H+ [cytosol] + Formate [cytosol] | several | - | mmp1301 | -
cytosine transport in via proton symport | H+ [extracellular space] + Cytosine [extracellular space] <=> H+ [cytosol] + Cytosine [cytosol] | several | - | mmp0789 | -
Proton sodium antiport | 2 H+ [cytosol] + Na+ [extracellular space] <=> 2 H+ [extracellular space] + Na+ [cytosol] | several | - | mmp0100 or mmp0587 or mmp0679 or mmp0707 or mmp0864 | -
Uracil ion-coupled transport | H+ [extracellular space] + Uracil [extracellular space] <=> H+ [cytosol] + Uracil [cytosol] | several | 2.A.40.-.- | mmp0681 or mmp0689 | -
Thiamin-ABC transport | H2O [cytosol] + ATP [cytosol] + Thiamin [extracellular space] => H+ [cytosol] + Phosphate [cytosol] + ADP [cytosol] + Thiamin [cytosol] | several | 7.6.2.p | mmp0110 or mmp1518 | -
Urea transport via facilitate diffusion | Urea [extracellular space] <=> Urea [cytosol] | several | - | - | -
Fe3+-ABC transport | H2O [cytosol] + ATP [cytosol] + fe3 [extracellular space] => H+ [cytosol] + Phosphate [cytosol] + ADP [cytosol] + fe3 [cytosol] | several | 3.6.3.30, 7.2.2.e | (mmp0108 and mmp0109 and mmp0110) or (mmp0196 and mmp0197 and mmp0198) or (mmp1181 and mmp1182 and mmp1183) | -
H2Ot5 | H2O [cytosol] => H2O [extracellular space] | several | - | - | -
CO2 transport via diffusion | CO2 [extracellular space] <=> CO2 [cytosol] | several | - | - | -
NMN permease | Nicotinamide ribonucleotide [extracellular space] => Nicotinamide ribonucleotide [cytosol] | several | - | - | -
Copper transport via ABC system | H2O [cytosol] + ATP [cytosol] + Cu2+ [extracellular space] => H+ [cytosol] + Phosphate [cytosol] + ADP [cytosol] + Cu2+ [cytosol] | several | - | mmp1165 or mmp1641 | -
calcium efflux  via ABC system | H+ [cytosol] + Phosphate [cytosol] + ADP [cytosol] + Ca2+ [extracellular space] => H2O [cytosol] + ATP [cytosol] + Ca2+ [cytosol] | several | 3.6.3.-, 3.6.3.8, 7.2.2.h | mmp0510 or mmp0720 | -
Ammonia transport via diffusion | NH3 [extracellular space] => NH3 [cytosol] | several | - | mmp0068 and mmp0065 | -
Acetate transport | Acetate [extracellular space] <=> Acetate [cytosol] | several | - | - | -
L-Alanine permease | Na+ [extracellular space] + L-Alanine [extracellular space] <=> L-Alanine [cytosol] + Na+ [cytosol] | several | - | mmp1511 | -
D-Alanine permease | Na+ [extracellular space] + D-Alanine [extracellular space] <=> D-Alanine [cytosol] + Na+ [cytosol] | several | - | mmp1511 | -
Nitrogen exchange, diffusion | N2 [extracellular space] <=> N2 [cytosol] | several | - | - | -
h2s transport (diffusion) | H2S [extracellular space] <=> H2S [cytosol] | several | - | - | -
Nickel-ABC transport | H2O [cytosol] + ATP [cytosol] + Ni2+ [extracellular space] => H+ [cytosol] + Phosphate [cytosol] + ADP [cytosol] + Ni2+ [cytosol] | several | 3.6.3.24, 7.2.2.i | - | -
CO transporter via diffusion | CO [cytosol] <=> CO [extracellular space] | several | - | - | -
ATP-Dependent Molybdenum transport | H2O [cytosol] + ATP [cytosol] + Molybdenum [extracellular space] <=> H+ [cytosol] + Phosphate [cytosol] + ADP [cytosol] + Molybdenum [cytosol] | several | - | (mmp0205 and mmp0206 and mmp0207) or (mmp0504 and mmp0505 and mmp0506) or (mmp0514 and mmp0515 and mmp0516) or (mmp1650 and mmp1651 and mmp1652) | -
Tetrasaccharide flippase | Lipid tetrasaccharide Thr[c0] [cytosol] <=> Lipid tetrasaccharide Thr[e0] [extracellular space] | several | - | - | -
indole-3-acetate transport via proton symport | H+ [cytosol] + Indoleacetate [cytosol] <=> H+ [extracellular space] + Indoleacetate [extracellular space] | several | - | - | -
Hydroxyphenylacetate transport via proton symport | H+ [extracellular space] + 4-Hydroxyphenylacetate [extracellular space] <=> H+ [cytosol] + 4-Hydroxyphenylacetate [cytosol] | several | - | - | -
Phenylacetate transport via proton symport | H+ [extracellular space] + PACT [extracellular space] <=> H+ [cytosol] + PACT [cytosol] | several | - | - | -
calcium transport via ABC system | H2O [cytosol] + ATP [cytosol] + Ca2+ [extracellular space] => H+ [cytosol] + Phosphate [cytosol] + ADP [cytosol] + Ca2+ [cytosol] | several | 3.6.3.- | mmp0520 or mmp0710 | -
Selenate transport | Selenate [extracellular space] <=> Selenate [cytosol] | several | - | - | -
Hydrogen transport via diffusion | H2 [extracellular space] <=> H2 [cytosol] | several | - | - | -
Methane transport via diffusion | Methane [extracellular space] <=> Methane [cytosol] | several | - | - | -
magnesium transport in/out via permease (no H+) | Mg [cytosol] <=> Mg [extracellular space] | several | 1.A.35.-.- | mmp0711 or mmp1108 | -
magnesium transport via ABC system | H2O [cytosol] + Mg [extracellular space] + ATP [cytosol] => H+ [cytosol] + Mg [cytosol] + Phosphate [cytosol] + ADP [cytosol] | several | 3.6.3.2, 7.2.2.m | - | -
cobalt transport in/out via permease (no H+) | Co2+ [cytosol] <=> Co2+ [extracellular space] | several | - | mmp0711 or mmp1108 | -
Cobalt-ABC transport | H2O [cytosol] + ATP [cytosol] + Co2+ [extracellular space] => H+ [cytosol] + Phosphate [cytosol] + ADP [cytosol] + Co2+ [cytosol] | several | - | (mmp0888 and mmp0886) or (mmp1482 and mmp1483 and mmp1484) | -